Reactions with no subsystem in Propionibacterium freudenreichii subsp. shermanii (strain ATCC 9614 / CIP 103027 / CIRM-BIA1)
Subsystem of Path2Models BMID000000141126, a genome-scale metabolic model of Propionibacterium freudenreichii subsp. shermanii (strain ATCC 9614 / CIP 103027 / CIRM-BIA1). It holds 19 reactions and 33 genes.

- AH2 + fumarate(2-) ⇌ succinate(2-) + an oxidized electron acceptor in the intracellular. succinate:acceptor oxidoreductase (EC 1.3.99.1), encoded by PFREUD_09240 or PFREUD_09250 or PFREUD_09260 or PFREUD_14300 or PFREUD_14310 or PFREUD_14320.
- H(+) + succinate(2-) + cystathionine ⇌ L-cysteine zwitterion + O-succinyl-L-homoserinate(1-) in the intracellular. R02508 (EC 2.5.1.48), encoded by PFREUD_18590.
- H(+) + thioredoxin + trioxidosulfanidosulfate(1-) + O-acetyl-L-serine zwitterion ⇌ thioredoxin disulfide + acetate + L-cysteine zwitterion + HSO(3)(-) in the intracellular. O3-acetyl-L-serine:thiosulfate 2-amino-2-carboxyethyltransferase (reducing, L-cysteine-forming) (EC 2.5.1.47, 2.5.1.49, 4.2.99.8), encoded by PFREUD_06560 or PFREUD_16420.
- citrate ⇌ acetate + oxaloacetate in the intracellular. citrate oxaloacetate-lyase (forming acetate from the pro-S carboxymethyl group of citrate) (EC 4.1.3.6), encoded by PFREUD_16110 or PFREUD_01090 or PFREUD_23910.
- 2 H2O + formaldehyde ⇌ methanol + hydrogen peroxide in the intracellular. methanol:hydrogen-peroxide oxidoreductase (EC 1.11.1.21, 1.11.1.6, 1.11.1.7), encoded by PFREUD_23800.
- H2O + cystathionine ⇌ homocysteine zwitterion + NH4(+) + pyruvate in the intracellular. Cystathionine L-homocysteine-lyase (deaminating) (EC 4.4.1.8), encoded by PFREUD_22880.
- pyruvate + 2-Hydroxyethyl-ThPP ⇌ H(+) + 2-acetyllactate + Thiamine diphosphate in the intracellular. 2-Acetolactate pyruvate-lyase (carboxylating) (EC 2.2.1.6), encoded by PFREUD_13400 or PFREUD_13410.
- CoA + pyruvate + NAD(+) ⇌ NADH(2-) + CO(2) + acetyl-CoA(4-) in the intracellular. pyruvate:NAD+ 2-oxidoreductase (CoA-acetylating) (EC 1.2.1.-, 1.2.1.51, 1.2.4.1, 1.8.1.4, 2.3.1.12), encoded by PFREUD_02190 or PFREUD_02200 or PFREUD_02210 or PFREUD_09310 or PFREUD_09470 or PFREUD_10890.
- acetyl-CoA(4-) + Carboxybiotin-carboxyl-carrier protein ⇌ malonyl-CoA(5-) + Holo-[carboxylase] in the intracellular. Acetyl-CoA:carbon-dioxide ligase (ADP-forming) (EC 6.4.1.2), encoded by PFREUD_07100.
- ATP + bicarbonate + Holo-[carboxylase] ⇌ Carboxybiotin-carboxyl-carrier protein + ADP + phosphate in the intracellular. biotin-carboxyl-carrier-protein:carbon-dioxide ligase (ADP-forming) (EC 6.3.4.14), encoded by PFREUD_07100.
- CoA + 2-oxoglutarate + NAD(+) ⇌ NADH(2-) + CO(2) + succinyl-CoA(5-) in the intracellular. 2-Oxoglutarate dehydrogenase complex (EC 1.2.1.52, 1.2.4.2, 1.8.1.4, 2.3.1.61), encoded by PFREUD_05340 or PFREUD_05350 or PFREUD_09310 or PFREUD_10250 or PFREUD_10890 or PFREUD_15940.
- 2 H(+) + 2-oxoglutarate + Enzyme N6-(lipoyl)lysine ⇌ CO(2) + [Dihydrolipoyllysine-residue succinyltransferase] S-succinyldihydrolipoyllysine in the intracellular. 2-oxoglutarate:[dihydrolipoyllysine-residue succinyltransferase]-lipoyllysine 2-oxidoreductase (decarboxylating, acceptor-succinylating) (EC 1.2.4.2), encoded by PFREUD_05340 or PFREUD_05350 or PFREUD_09310 or PFREUD_10250 or PFREUD_10890 or PFREUD_15940.
- NAD(+) + (2R,3S)-3-isopropylmalate(2-) ⇌ NADH(2-) + CO(2) + 4-methyl-2-oxopentanoate in the intracellular. RXN-13158.c (EC 1.1.1.85), encoded by PFREUD_13360.
- 3 H(+) + 2 NADH(2-) + L-histidine zwitterion ⇌ L-histidinol(1+) + H2O + 2 NAD(+) in the intracellular. L-Histidinol:NAD+ oxidoreductase (EC 1.1.1.23), encoded by PFREUD_11790.
- isocitrate(3-) ⇌ citrate in the intracellular. citrate hydroxymutase (EC 4.2.1.3), encoded by PFREUD_12590.
- (2S)-2-isopropylmalate(2-) ⇌ (2R,3S)-3-isopropylmalate(2-) in the intracellular. 3-isopropylmalate dehydratase (EC 4.2.1.33), encoded by PFREUD_13280 or PFREUD_13270.
- glycine + L-tyrosine zwitterion + L-aspartate(1-) + L-lysinium(1+) + L-threonine zwitterion + L-isoleucine zwitterion + L-leucine zwitterion + L-valine zwitterion + L-argininium(1+) + L-asparagine zwitterion + glutamate(1-) + L-glutamine zwitterion + L-proline + L-histidine zwitterion + L-alanine zwitterion + L-serine + L-cysteine zwitterion + L-methionine zwitterion + L-phenylalanine + L-tryptophan zwitterion + AMP + GMP(3-) + CMP + UMP(2-) + dAMP + dGMP(2-) + dCMP(2-) + dTMP + glycogen + ATP → ADP + phosphate + biomass in the biomass. BIOMASS_REACTION, no gene assigned.
- 2-iminoacetate + C15815 + L-tyrosine zwitterion ⇌ 4-methyl-5-(2-phosphonatooxyethyl)thiazole(2-) in the intracellular. R07465, encoded by PFREUD_16550.
- 4-methyl-5-(2-phosphonatooxyethyl)thiazole(2-) ⇌ C15815 + 1-deoxy-D-xylulose 5-phosphate(2-) + L-tyrosine zwitterion in the intracellular. R07464, encoded by PFREUD_16550.

Genes: PFREUD_09240, PFREUD_09250, PFREUD_09260, PFREUD_14300, PFREUD_14310, PFREUD_14320, PFREUD_16110, PFREUD_01090, PFREUD_23910, PFREUD_07100, PFREUD_06560, PFREUD_16420, PFREUD_13400, PFREUD_13410, PFREUD_23800, PFREUD_16550, PFREUD_18590, PFREUD_22880, PFREUD_12590, PFREUD_02190, PFREUD_02200, PFREUD_02210, PFREUD_09310, PFREUD_09470, PFREUD_10890, PFREUD_05340, PFREUD_05350, PFREUD_10250, PFREUD_15940, PFREUD_13360, PFREUD_13280, PFREUD_13270, PFREUD_11790